Cardiolipin Biosynthesis CL(22:5(4Z,7Z,10Z,13Z,16Z)/18:0/22:5(7Z,10Z,13Z,16Z,19Z)/22:5(7Z,10Z,13Z,16Z,19Z)) (SMP0029885, PW030762)

Organism: Homo sapiens
Category: Metabolic

Description
Cardiolipin (CL) is an important component of the inner mitochondrial membrane where it constitutes about 20% of the total lipid composition. It is essential for the optimal function of numerous enzymes that are involved in mitochondrial energy metabolism. (Wikipedia) Cardiolipin biosynthesis occurs mainly in the mitochondria, but there also exists an alternative synthesis route for CDP-diacylglycerol that takes place in the endoplasmic reticulum. This second route may supplement this pathway. All membrane-localized enzymes are coloured dark green in the image. First, dihydroxyacetone phosphate (or glycerone phosphate) from glycolysis is used by the cytosolic enzyme glycerol-3-phosphate dehydrogenase [NAD(+)] to synthesize sn-glycerol 3-phosphate. Second, the mitochondrial outer membrane enzyme glycerol-3-phosphate acyltransferase esterifies an acyl-group to the sn-1 position of sn-glycerol 3-phosphate to form 1-acyl-sn-glycerol 3-phosphate (lysophosphatidic acid or LPA). Third, the enzyme 1-acyl-sn-glycerol-3-phosphate acyltransferase converts LPA into phosphatidic acid (PA or 1,2-diacyl-sn-glycerol 3-phosphate) by esterifying an acyl-group to the sn-2 position of the glycerol backbone. PA is then transferred to the inner mitochondrial membrane to continue cardiolipin synthesis. Fourth, magnesium-dependent phosphatidate cytidylyltransferase catalyzes the conversion of PA into CDP-diacylglycerol. Fifth, CDP-diacylglycerol--glycerol-3-phosphate 3-phosphatidyltransferase synthesizes phosphatidylglycerophosphate (PGP). Sixth, phosphatidylglycerophosphatase and protein-tyrosine phosphatase dephosphorylates PGP to form phosphatidylglycerol (PG). Last, cardiolipin synthase catalyzes the synthesis of cardiolipin by transferring a phosphatidyl group from a second CDP-diacylglycerol to PG. It requires a divalent metal cation cofactor.

Proteins
Phosphatidate cytidylyltransferase 2 (CDS2, O95674); Cardiolipin synthase (CRLS1, Q9UJA2); CDP-diacylglycerol--glycerol-3-phosphate 3-phosphatidyltransferase, mitochondrial (PGS1, Q32NB8); Glycerol-3-phosphate acyltransferase 1, mitochondrial (GPAM, Q9HCL2); Glycerol-3-phosphate dehydrogenase [NAD(+)], cytoplasmic (GPD1, P21695); Phosphatidylglycerophosphatase and protein-tyrosine phosphatase 1 (PTPMT1, Q8WUK0); 1-acyl-sn-glycerol-3-phosphate acyltransferase epsilon (AGPAT5, Q9NUQ2)

Metabolites
CDP-DG(22:5(4Z,7Z,10Z,13Z,16Z)/18:0); CDP-DG(22:5(7Z,10Z,13Z,16Z,19Z)/22:5(7Z,10Z,13Z,16Z,19Z)); CL(22:5(4Z,7Z,10Z,13Z,16Z)/18:0/22:5(7Z,10Z,13Z,16Z,19Z)/22:5(7Z,10Z,13Z,16Z,19Z)); Coenzyme A; Cytidine monophosphate; Cytidine triphosphate; Dihydroxyacetone phosphate; Glycerol 3-phosphate; Hydrogen Ion; LPA(22:5(4Z,7Z,10Z,13Z,16Z)/0:0); NAD; NADH; Osbondoyl-CoA; PA(22:5(4Z,7Z,10Z,13Z,16Z)/18:0); PG(22:5(4Z,7Z,10Z,13Z,16Z)/18:0); PGP(22:5(4Z,7Z,10Z,13Z,16Z)/18:0); Phosphate; Pyrophosphate; Stearoyl-CoA; Water

Steps
1. NADH + Dihydroxyacetone phosphate + Hydrogen Ion => NAD + Glycerol 3-phosphate; enzyme: Glycerol-3-phosphate dehydrogenase [NAD(+)], cytoplasmic (GPD1)
2. Osbondoyl-CoA + Glycerol 3-phosphate => Coenzyme A + LPA(22:5(4Z,7Z,10Z,13Z,16Z)/0:0); enzyme: Glycerol-3-phosphate acyltransferase 1, mitochondrial (GPAM)
3. Stearoyl-CoA + LPA(22:5(4Z,7Z,10Z,13Z,16Z)/0:0) => Coenzyme A + PA(22:5(4Z,7Z,10Z,13Z,16Z)/18:0); enzyme: 1-acyl-sn-glycerol-3-phosphate acyltransferase epsilon (AGPAT5)
4. Cytidine triphosphate + PA(22:5(4Z,7Z,10Z,13Z,16Z)/18:0) => CDP-DG(22:5(4Z,7Z,10Z,13Z,16Z)/18:0) + Pyrophosphate; enzyme: Phosphatidate cytidylyltransferase 2 (CDS2); EC 2.7.7.41
5. CDP-DG(22:5(4Z,7Z,10Z,13Z,16Z)/18:0) + Glycerol 3-phosphate => Cytidine monophosphate + PGP(22:5(4Z,7Z,10Z,13Z,16Z)/18:0); enzyme: CDP-diacylglycerol--glycerol-3-phosphate 3-phosphatidyltransferase, mitochondrial (PGS1); EC 2.7.8.5
6. PGP(22:5(4Z,7Z,10Z,13Z,16Z)/18:0) + Water => PG(22:5(4Z,7Z,10Z,13Z,16Z)/18:0) + Phosphate; enzyme: Phosphatidylglycerophosphatase and protein-tyrosine phosphatase 1 (PTPMT1)
7. PG(22:5(4Z,7Z,10Z,13Z,16Z)/18:0) + CDP-DG(22:5(7Z,10Z,13Z,16Z,19Z)/22:5(7Z,10Z,13Z,16Z,19Z)) => Cytidine monophosphate + CL(22:5(4Z,7Z,10Z,13Z,16Z)/18:0/22:5(7Z,10Z,13Z,16Z,19Z)/22:5(7Z,10Z,13Z,16Z,19Z)); enzyme: Cardiolipin synthase (CRLS1)

Linked pathways
Glycolysis via Dihydroxyacetone phosphate

References
PMID 16678169, PMID 21173190, PMID 22409430, PMID 18238778, PMID 16460752, PMID 24549054, PMID 7772607, PMID 14702039, PMID 17974005